Nucleotides and nucleic acids in an organism or community that the file does not name
Subsystem of bin_58_operams (gzampieri/coco_paper), a genome-scale metabolic model of an organism or community that the file does not name. It holds 4 reactions and 5 genes.
The model file names no subsystems; reactions are grouped by the subsystem or pathway that their identifiers have in BiGG, VMH, KEGG or MetaCyc, so a group may be only a fragment of its pathway.

- ATP + Deoxycytidine => ADP + DCMP + H+ in the cytosol. Deoxycytidine kinase (EC 2.7.1.145, 2.7.1.213, 2.7.1.74), no gene assigned.
- ATP + N2-Formyl-N1-(5-phospho-D-ribosyl)glycinamide + L-Glutamine + H2O => ADP + 2-(Formamido)-N1-(5-phospho-D-ribosyl)acetamidine + L-Glutamate + 2 H+ + Phosphate in the cytosol. Phosphoribosylformylglycinamidine synthase (EC 6.3.5.3), encoded by bin_58_operams__5_42 and bin_58_operams__5_43 and bin_58_operams__5_44.
- ATP + 2-(Formamido)-N1-(5-phospho-D-ribosyl)acetamidine => ADP + 5-amino-1-(5-phospho-D-ribosyl)imidazole + H+ + Phosphate in the cytosol. Phosphoribosylaminoimidazole synthetase (EC 6.3.3.1), encoded by bin_58_operams__22_8.
- 2 H2O + O2 + Urate => Allantoin + CO2 + Hydrogen peroxide in the cytosol. Uricase (EC 1.7.3.3), encoded by bin_58_operams__1_90.